SRR9206245.asm1 (Gibbons-Lab/2021_microbiome_course_data): Amino Acid Metabolism
Organism: an organism or community that the file does not name
54 reactions and 24 genes.
The model file names no subsystems; reactions are grouped by the subsystem or pathway that their identifiers have in BiGG, VMH, KEGG or MetaCyc, so a group may be only a fragment of its pathway.

1. 2-Acetolactate methylmutase
   (S)-2-Acetolactate => 2-Oxo-3-hydroxyisovalerate  (cytosol)
   Genes: k141_44_140

2. (R)-2,3-Dihydroxy-3-methylbutanoate:NADP+ oxidoreductase
   (R)-2,3-Dihydroxy-3-methylbutanoate + NADP+ <=> 2-Oxo-3-hydroxyisovalerate + H+ + NADPH  (cytosol)
   Genes: k141_44_140

3. 2 methylbutanal dehydrogenase acid forming
   2 methylbutyraldehyde + H2O + NAD+ <=> 2 methyl butanoic acid + 2 H+ + NADH  (cytosol)

4. 2 methylbutanoic acid transport H symport
   2 methyl butanoic acid [cytosol] + H+ [cytosol] <=> 2 methyl butanoic acid [extracellular space] + H+ [extracellular space]

5. Acetolactate synthase, EC 2.2.1.6
   (S)-2-Acetolactate + Thiamine diphosphate <=> Hydroxy ethyl Thiamin diphosphate + Pyruvate  (cytosol)
   Genes: k141_44_143

6. O3-Acetyl-L-serine acetate-lyase (adding hydrogen sulfide)
   O-Acetyl-L-serine + Reduced thioredoxin + Thiosulfate => Acetate + L-Cysteine + Sulfite + Oxidized thioredoxin + H+  (cytosol)
   Genes: k141_3_65

7. Aspartate transaminase
   2-Oxoglutarate + L-Cysteine => L-Glutamate + Mercaptopyruvate  (cytosol)
   Genes: k141_72_6

8. Aminopeptidase
   Ala L glu L + H2O <=> L-Alanine + L-Glutamate  (cytosol)
   Genes: k141_44_74

9. L-alanine dehydrogenase, EC 1.4.1.1
   L-Alanine + H2O + NAD+ => H+ + NADH + Ammonium + Pyruvate  (cytosol)
   Genes: k141_3_20

10. Aminopeptidase
   Ala-Gln + H2O <=> L-Alanine + L-Glutamine  (cytosol)
   Genes: k141_44_74

11. Aminopeptidase
   Ala L asp L + H2O <=> L-Alanine + L-Aspartate  (cytosol)
   Genes: k141_44_74

12. Aminopeptidase
   H2O + H+ + Met L ala L C8H16N2O3S <=> L-Alanine + L-Methionine  (cytosol)
   Genes: k141_44_74

13. Aminopeptidase
   Ala-L-Thr-L + H2O <=> L-Alanine + L-Threonine  (cytosol)
   Genes: k141_44_74

14. Aminopeptidase
   L-alanylglycine + H2O <=> L-Alanine + Glycine  (cytosol)
   Genes: k141_44_74

15. Aminopeptidase
   Ala-Leu + H2O <=> L-Alanine + L-Leucine  (cytosol)
   Genes: k141_44_74

16. Aminopeptidase
   Ala-His + H2O <=> L-Alanine + L-Histidine  (cytosol)
   Genes: k141_44_74

17. Gly-Leu aminopeptidase
   Gly-Leu + H2O <=> Glycine + L-Leucine + H+  (cytosol)
   Genes: k141_44_74

18. Aminopeptidase
   Gly asn L + H2O <=> L-Asparagine + Glycine  (cytosol)
   Genes: k141_44_74

19. Aminopeptidase
   Gly asp L + H2O <=> L-Aspartate + Glycine  (cytosol)
   Genes: k141_44_74

20. Argininosuccinate synthase, reversible
   L-Aspartate + ATP + L-Citrulline => AMP + N(omega)-(L-Arginino)succinate + Diphosphate + H+  (cytosol)
   Genes: k141_98_38

21. L-Aspartate 2-oxoglutarate aminotransferase
   L-Arogenate + Oxaloacetate <=> L-Aspartate + Prephenate + H+  (cytosol)
   Genes: k141_78_103

22. Aminopeptidase
   Gly-Gln + H2O <=> L-Glutamine + Glycine  (cytosol)
   Genes: k141_44_74

23. Carbamoyl-phosphate synthase (glutamine-hydrolysing)
   2 ATP + L-Glutamine + H2O + Bicarbonate => 2 ADP + Carbamoyl phosphate + L-Glutamate + 2 H+ + Phosphate  (cytosol)
   Genes: k141_78_113 and k141_78_114

24. Aminopeptidase
   Gly glu L + H2O <=> L-Glutamate + Glycine  (cytosol)
   Genes: k141_44_74

25. Aminopeptidase
   Gly-Met + H2O <=> Glycine + L-Methionine  (cytosol)
   Genes: k141_44_74

26. Gly-Cys aminopeptidase
   Gly-Cys + H2O <=> L-Cysteine + Glycine + H+  (cytosol)
   Genes: k141_44_74

27. Gly-Phe aminopeptidase
   Gly-Phe + H2O <=> Glycine + L-Phenylalanine + H+  (cytosol)
   Genes: k141_44_74

28. Gly-Try aminopeptidase
   Gly-Tyr + H2O <=> Glycine + L-Tyrosine + H+  (cytosol)
   Genes: k141_44_74

29. Aminopeptidase
   Gly pro L C7H12N2O3 + H2O => Glycine + H+ + L-Proline  (cytosol)
   Genes: k141_44_74

30. Aminopeptidase
   H2O + Lysine-glutamine-glycine tripeptide => L-Glutamate + Glycine + L-Lysine  (cytosol)
   Genes: k141_44_74

31. Aminopeptidase
   Glycine-glycine-glutamine tripeptide + H2O => L-Glutamine + 2 Glycine  (cytosol)
   Genes: k141_44_74

32. Aminopeptidase
   H2O + Serine-glutamine-glycine tripeptide => L-Glutamate + Glycine + L-Serine  (cytosol)
   Genes: k141_44_74

33. Aspartate-semialdehyde dehydrogenase
   4-Phospho-L-aspartate + NADPH + H+ <=> L-Aspartate 4-semialdehyde + NADP+ + Phosphate  (cytosol)
   Genes: k141_98_165

34. Carboxyspermidine dehydrogenase, EC 1.5.1.43
   L-Aspartate 4-semialdehyde + H+ + NADPH + Putrescine => Carboxyspermidine + H2O + NADP+  (cytosol)
   Genes: k141_67_74

35. Carboxynorspermidine decarboxylase, EC 4.1.1.96
   Carboxyspermidine + H+ => CO2 + Spermidine  (cytosol)
   Genes: k141_78_272

36. Chorismate synthase
   5-O-(1-Carboxyvinyl)-3-phosphoshikimate => Chorismate + Phosphate  (cytosol)
   Genes: k141_44_150

37. Cystathionine gamma-lyase
   O-Acetyl-L-serine + L-Homocysteine => Acetate + L-Cystathionine + H+  (cytosol)
   Genes: k141_64_28

38. 3-deoxy-D-arabino-heptulosonate 7-phosphate synthetase
   D-Erythrose 4-phosphate + H2O + Phosphoenolpyruvate => 2-Dehydro-3-deoxy-D-arabino-heptonate 7-phosphate + Phosphate  (cytosol)
   Genes: k141_33_213

39. Homocitrate synthase
   Acetyl-CoA + 2-Oxoglutarate + H2O + 2 H+ => CoA + 2 Hydroxybutane 1 2 4 tricarboxylate C7H7O7  (cytosol)
   Genes: k141_66_2 or k141_66_5

40. 3-isopropylmalate dehydrogenase
   3-Carboxy-2-hydroxy-4-methylpentanoate + NAD+ => (2S)-2-isopropyl-3-oxosuccinate + H+ + NADH  (cytosol)
   Genes: k141_66_6

41. (2S)-2-isopropyl-3-oxosuccinate decarboxylation (spontaneous)
   (2S)-2-isopropyl-3-oxosuccinate + H+ => 4-Methyl-2-oxopentanoate + CO2  (cytosol)

42. LL-diaminopimelate aminotransferase, EC 2.6.1.83
   LL-2,6-Diaminoheptanedioate + 2-Oxoglutarate => L-Glutamate + H2O + H+ + 2,3,4,5-Tetrahydrodipicolinate  (cytosol)
   Genes: k141_78_103

43. L-Histidinol NAD oxidoreductase
   L-Histidinol + NAD+ => H+ + L-Histidinal + NADH  (cytosol)
   Genes: k141_10_29

44. L-Histidinal NAD oxidoreductase
   H2O + L-Histidinal + NAD+ => 2 H+ + L-Histidine + NADH  (cytosol)
   Genes: k141_10_29

45. Phosphoribosyl-ATP pyrophosphatase
   H2O + 1-(5-Phosphoribosyl)-ATP => Diphosphate + 1-(5-Phosphoribosyl)-AMP + H+  (cytosol)
   Genes: k141_30_22

46. 2 oxobutanoyl coa phosphotransacetylation
   2-Methylbutanoyl-CoA + Phosphate => 2 methylbutanoyl p + CoA  (cytosol)
   Genes: k141_98_138

47. 2 methylbutanoyl p acyl kinase
   2 methylbutanoyl p + ADP => 2 methyl butanoic acid + ATP  (cytosol)
   Genes: k141_98_137

48. Isovaleryl coa phosphotransacetylation
   Isovaleryl-CoA + Phosphate => CoA + Isovaleryl phosphate  (cytosol)
   Genes: k141_98_138

49. Isovaleryl p acyl kinase
   ADP + Isovaleryl phosphate => 3 methylbutanoic acid + ATP  (cytosol)
   Genes: k141_98_137

50. Isobutyryl phosphotransacetylase
   Isobutyryl-CoA + Phosphate => CoA + Isobutyryl phosphate  (cytosol)
   Genes: k141_98_138

51. Isobutyryl p acyl kinase
   ADP + Isobutyryl phosphate => 2 methylpropanoic acid + ATP  (cytosol)
   Genes: k141_98_137

52. 2 methylpropanoic acid transport H symport
   2 methylpropanoic acid [cytosol] + H+ [cytosol] <=> 2 methylpropanoic acid [extracellular space] + H+ [extracellular space]

53. Shikimate kinase
   ATP + Shikimate => ADP + Shikimate 5-phosphate + H+  (cytosol)
   Genes: k141_98_397

54. Phosphoserine:homoserine phosphotransferase
   L-Homoserine + O-Phospho-L-serine => O-Phospho-L-homoserine + L-Serine  (cytosol)

Genes: k141_44_140, k141_98_137, k141_44_143, k141_3_65, k141_3_20, k141_44_74, k141_98_38, k141_98_165, k141_72_6, k141_78_113, k141_78_114, k141_44_150, k141_78_272, k141_67_74, k141_64_28, k141_33_213, k141_66_2, k141_66_5, k141_66_6, k141_78_103, k141_10_29, k141_30_22, k141_98_138, k141_98_397